Path2Models BMID000000142793: Biosynthesis of ansamycins
Organism: Propionibacterium acnes C1
1 reaction and 1 gene.
The model assigns no subsystems; reactions are grouped by the KEGG pathway of their KEGG reaction, so a group may be only a fragment of its pathway. Arrows are two-way because the pipeline did not curate directions.

1. sedoheptulose-7-phosphate:D-glyceraldehyde-3-phosphate glycolaldehydetransferase (MNXR60191_i), EC 2.2.1.-, 2.2.1.1
   sedoheptulose 7-phosphate(2-) + 1-deoxy-1-imino-D-erythrose 4-phosphate <=> 3-amino-3-deoxy-D-fructose 6-phosphate + D-ribose 5-phosphate  (intracellular)
   Genes: PAC1_11830